One subsystem of Eggerthella_lenta_DSM11767 (turnbaughlab/2022_Elenta_metabolicReconstructions), a genome-scale metabolic model of Eggerthella lenta: 6 reactions and 14 genes.

reaction | equation | compartment | EC | gene rule | PMID
Coproporphyrinogen Oxidase (O2 Required) | Coproporphyrinogen III + 2 H+ + O2 → 2 CO2 + 2 H2O + Protoporphyrinogen IX | cytosol | 1.3.3.3 | Eggerthella_lenta_DSM11767.CDS.1931_CDS or Eggerthella_lenta_DSM11767.CDS.2148 or Eggerthella_lenta_DSM11767.CDS.2148_CDS or Eggerthella_lenta_DSM11767.CDS.1931 | -
Ferrochelatase, Cytosol | Fe2+ + Protoporphyrin → 2 H+ + Protoheme | cytosol | - | Eggerthella_lenta_DSM11767.CDS.220 or Eggerthella_lenta_DSM11767.CDS.220_CDS | -
glutamate-1-semialdehyde aminotransferase | L-Glutamate 1-semialdehyde ⇌ 5-Amino-4-oxopentanoate | cytosol | 5.4.3.8 | Eggerthella_lenta_DSM11767.CDS.1184 or Eggerthella_lenta_DSM11767.CDS.1184_CDS | -
Porphobilinogen Synthase | 2 5-Amino-4-oxopentanoate → 2 H2O + H+ + Porphobilinogen | cytosol | 4.2.1.24 | Eggerthella_lenta_DSM11767.CDS.1186 or Eggerthella_lenta_DSM11767.CDS.1186_CDS | -
Hydroxymethylbilane Synthase | H2O + 4 Porphobilinogen → Hydroxymethylbilane + 4 Ammonium | cytosol | 2.5.1.61, 4.3.1.8 | Eggerthella_lenta_DSM11767.CDS.1189 or Eggerthella_lenta_DSM11767.CDS.1189_CDS | -
Uroporphyrinogen-Iii Synthase | Hydroxymethylbilane → H2O + Uroporphyrinogen III | cytosol | 4.2.1.75 | Eggerthella_lenta_DSM11767.CDS.1188_CDS or Eggerthella_lenta_DSM11767.CDS.1188 | -

Subsystem: Heme synthesis